AGORA2 Enterococcus faecalis ERV68: Others
Organism: Enterococcus faecalis ERV68
3 reactions and 6 genes.

reaction | equation | compartment | EC | gene rule | PMID
Trimetaphosphate hydrolase | H2O + Trimetaphosphate <-> H+ + triphosphate(5-) | cytosol | - | WP_002389647.1 | -
triphosphoribosyl-dephospho-CoA synthase | ATP + Dephospho-CoA + H+ <-> Adenine + 2-(5-triphosphoribosyl)-3-dephospho-CoA | cytosol | - | HMPREF1338_RS04480 or WP_002379040.1 or WP_002356624.1 or HMPREF1338_RS09925 | -
Peptide-methionine thioredoxin-disulfide S-oxidoreductase | H2O + Peptide-L-methionine + Oxidized thioredoxin <-> Peptide-L-methionine (R)-S-oxide + Reduced thioredoxin | cytosol | - | HMPREF1338_RS07670 | -